One subsystem of AGORA2 Salmonella enterica subsp enterica serovar Agona str 39 O 03, a genome-scale metabolic model of Salmonella enterica subsp enterica serovar Agona str 39 O 03, version 2.01: 45 reactions and 41 genes.

1. alcophosphamide:NAD+ oxidoreductase
   Aldophosphamide + proton + Nicotinamide adenine dinucleotide - reduced ⇌ Alcophosphamide + Nicotinamide adenine dinucleotide  (cytosol)
   Genes: SA39_RS19655 or SA39_RS02245 or WP_000152567.1 or SA39_RS11650 or WP_000864936.1

2. 2-carboxybenzaldehyde dehydrogenase
   Water + Nicotinamide adenine dinucleotide + o-Formylbenzoic acid ⇌ 2 proton + Nicotinamide adenine dinucleotide - reduced + Phthalate  (cytosol)
   Genes: WP_001289141.1 or WP_000799940.1 or SA39_RS22315

3. 2-Hydroxy-6-oxo-6-(2-carboxyphenyl)-hexa-2,4-dienoate hydrolase
   2-Hydroxy-6-oxo-6-(2-carboxyphenyl)-hexa-2,4-dienoate + Water ⇌ proton + 2-Oxopent-4-enoate + Phthalate  (cytosol)
   Genes: WP_001098923.1 or SA39_RS10430

4. 2-Hydroxy-6-oxo-(2-aminophenyl)-hexa-2,4-dienoate benzoylhydrolase
   2-Hydroxy-6-oxo-(2-aminophenyl)-hexa-2,4-dienoate + Water ⇌ anthranilate + proton + 2-Oxopent-4-enoate  (cytosol)
   Genes: SA39_RS10430 or WP_001098923.1

5. 2-Hydroxy-6-oxo-octa-2,4-dienoate acylhydrolase
   2-Hydroxy-6-oxo-octa-2,4-dienoate + Water ⇌ proton + 2-Oxopent-4-enoate + Propionate  (cytosol)
   Genes: SA39_RS10430 or WP_001098923.1

6. Cyclohexylamine:oxygen oxidoreductase (deaminating)
   Cyclohexylamine + Water + O2 → Cyclohexanone + Hydrogen peroxide + Ammonium  (cytosol)
   Genes: SA39_RS20155 or WP_000989185.1

7. cyclohexane-1,2-dione acylhydrolase (decyclizing)
   6-Oxohexanoate + proton ⇌ Cyclohexan-1,2-dione + Water  (cytosol)
   Genes: SA39_RS09525

8. Cyanohydrin benzaldehyde-lyase
   Cyanohydrin ⇌ hydrogen cyanide + Ketone  (cytosol)
   Genes: WP_001186148.1

9. cis-2-Chloro-4-carboxymethylenebut-2-en-1,4-olide cis-trans-isomerase
   cis-2-Chlorodienelactone ⇌ trans-2-Chlorodienelactone  (cytosol)
   Genes: SA39_RS09530

10. cis-3-Chloro-2-propene-1-ol:NAD+ oxidoreductase
   cis-3-Chloro-2-propene-1-ol + Nicotinamide adenine dinucleotide ⇌ cis-3-Chloroallyl aldehyde + proton + Nicotinamide adenine dinucleotide - reduced  (cytosol)
   Genes: SA39_RS19655 or SA39_RS11650 or WP_000152567.1 or SA39_RS02245 or WP_000864936.1

11. Cephalosporin-C acetylhdrolase
   Cephalosporin C + Water ⇌ Acetate + Deacetylcephalosporin C + proton  (cytosol)
   Genes: WP_000213959.1

12. 2,2-Dialkylglycine carboxylyase(amino-transferring)
   2,2-Dialkylglycine + 2 proton + Pyruvate ⇌ L-alanine + Carbon dioxide + Dialkyl ketone  (cytosol)
   Genes: WP_000780210.1

13. Malonyl-CoA:3,4-dichloroaniline N-malonyltransferase
   3,4-Dichloroaniline + Malonyl-CoA ⇌ N-(3,4-Dichlorophenyl)-malonamate + Coenzyme A  (cytosol)
   Genes: WP_000200329.1 or SA39_RS02355

14. Dichloromethane chloride-lyase (chloride-hydrolysing)
   Dichloromethane + Water ⇌ 2 Hydrochloric Acid + formaldehyde  (cytosol)
   Genes: WP_000281716.1 or SA39_RS13700 or SA39_RS04330

15. formaldehyde:NAD+ oxidoreductase (mycothiol-formylating)
   formaldehyde + Mycothiol + Nicotinamide adenine dinucleotide ⇌ proton + Nicotinamide adenine dinucleotide - reduced + S-Formylmycothiol  (cytosol)
   Genes: WP_001289141.1 or WP_000799940.1 or SA39_RS22315

16. 5,6-dihydro-5-fluorouracil amidohydrolase
   5,6-Dihydro-5-fluorouracil + Water ⇌ alpha-Fluoro-beta-ureidopropionic acid + proton  (cytosol)
   Genes: SA39_RS18135

17. 5-deoxy-5-fluorocytidine aminohydrolase
   5-Deoxy-5-fluorocytidine + Water + proton ⇌ 5-Deoxy-5-fluorouridine + Ammonium  (cytosol)
   Genes: SA39_RS01175

18. N-Formimino-L-aspartate iminohydrolase
   Water + N-Formimino-L-aspartate ⇌ N-Formyl-L-aspartate + Ammonium  (cytosol)
   Genes: SA39_RS01095

19. ATP:5-fluorodeoxyuridine 5-phosphotransferase
   5-Fluorodeoxyuridine + ATP ⇌ 5-Fluorodeoxyuridine monophosphate + ADP  (cytosol)
   Genes: WP_042845669.1

20. fluoroacetaldehyde:L-threonine aldehydetransferase
   Fluoroacetaldehyde + L-threonine ⇌ 4-Fluoro-L-threonine + Acetaldehyde  (cytosol)
   Genes: WP_000588965.1

21. ATP:5-fluorouridine 5-phosphotransferase
   5-Fluorouridine + ATP ⇌ 5-Fluorouridine monophosphate + ADP  (cytosol)
   Genes: SA39_RS08360 or WP_042845191.1

22. 5-fluorouridine monophosphate:diphosphate phospho-alpha-D-ribosyl-transferase
   5-Fluorouracil + proton + 5-Phospho-alpha-D-ribose 1-diphosphate ⇌ 5-Fluorouridine monophosphate + Diphosphate  (cytosol)
   Genes: WP_000334205.1 or SA39_RS18750

23. ATP:guanidinoethyyl-methyl-phosphate phosphotransferase
   ATP + Guanidinoethyl methyl phosphate ⇌ ADP + proton + N-Phosphoguanidinoethyl methyl phosphate  (cytosol)
   Genes: SA39_RS03260 or WP_000529555.1

24. Trichloroethanol:NAD+ Oxidoreductase, EC 1.1.1.1
   Chloral Hydrate + proton + Nicotinamide adenine dinucleotide - reduced → Trichloroethanol + Water + Nicotinamide adenine dinucleotide  (cytosol)
   Genes: WP_000864936.1 or SA39_RS11650 or WP_000152567.1 or SA39_RS02245 or SA39_RS19655

25. 4-Hydroxymethylsalicylaldehyde: NAD+ Oxidoreductase
   2-Hydroxy-4-hydroxymethyl-benzaldehyde + Water + Nicotinamide adenine dinucleotide ⇌ 4-Hydroxymethylsalicylate + 2 proton + Nicotinamide adenine dinucleotide - reduced  (cytosol)
   Genes: WP_001289141.1 or SA39_RS22315 or WP_000799940.1

26. 1-Hydroxy-2-naphthaldehyde: NAD+ Oxidoreductase
   1-Hydroxy-2-naphthaldehyde + Water + Nicotinamide adenine dinucleotide ⇌ 1-Hydroxy-2-naphthoate + 2 proton + Nicotinamide adenine dinucleotide - reduced  (cytosol)
   Genes: WP_001289141.1 or WP_000799940.1 or SA39_RS22315

27. 2-hydroxy-6-oxocyclohexane-1-carbonyl-CoA hydrolase (decyclizing)
   6-Oxo-2-hydroxycyclohexane-1-carboxyl-CoA + Water ⇌ 3-Hydroxypimelyl-CoA + proton  (cytosol)
   Genes: SA39_RS15515 or WP_000425488.1

28. 6-oxocyclohex-1-ene-1-carbonyl-CoA hydrolase (decyclizing)
   6-Ketoxycyclohex-1-ene-1-carboxyl-CoA + 2 Water ⇌ 3-Hydroxypimelyl-CoA + proton  (cytosol)
   Genes: WP_001098923.1 or SA39_RS10430

29. 4-hydroxy-5-phenyltetrahydro-1,3-oxazin-2-one:NAD+ oxidoreductase
   4-Hydroxy-5-phenyltetrahydro-1,3-oxazin-2-one + Nicotinamide adenine dinucleotide ⇌ 5-Phenyl-1,3-oxazinane-2,4-dione + proton + Nicotinamide adenine dinucleotide - reduced  (cytosol)
   Genes: WP_000864936.1 or WP_000152567.1 or SA39_RS11650 or SA39_RS02245 or SA39_RS19655

30. 3-Isopropylbut-3-enoyl-CoA thioesterase
   3-Isopropylbut-3-enoyl-CoA + Water ⇌ 3-Isopropylbut-3-enoic acid + Coenzyme A + 2 proton  (cytosol)
   Genes: SA39_RS15515 or WP_000425488.1

31. 4-Isopropenyl-2-oxy-cyclohexanecarboxyl-CoA Hydrolase
   4-Isopropenyl-2-ketocyclohexane-1-carboxyl-CoA + Water ⇌ 3-Isopropenylpimelyl-CoA + proton  (cytosol)
   Genes: SA39_RS10430 or WP_001098923.1

32. 2-Ketocyclohexane-1-carboxyl-CoA Hydrolase
   2-Oxocyclohexane-1-carbonyl-CoA + Water ⇌ 2 proton + Pimeloyl-CoA  (cytosol)
   Genes: SA39_RS15515 or WP_000425488.1

33. ATP:5-methyldeoxycytidine-5-phosphate phosphotransferase
   ATP + Deoxy-5-methylcytidylate ⇌ 5-Methyldeoxycytidine diphosphate + ADP  (cytosol)
   Genes: WP_000224567.1

34. 3-Methylsalicylaldehyde: NAD+ Oxidoreductase
   Water + 2-Hydroxy-3-methylbenzaldehyde + Nicotinamide adenine dinucleotide ⇌ 3-Methylsalicylate + 2 proton + Nicotinamide adenine dinucleotide - reduced  (cytosol)
   Genes: WP_000799940.1 or SA39_RS22315 or WP_001289141.1

35. 1-Naphthaldehyde: NAD+ Oxidoreductase
   1-Naphthaldehyde + Water + Nicotinamide adenine dinucleotide ⇌ alpha-Naphthoic acid + 2 proton + Nicotinamide adenine dinucleotide - reduced  (cytosol)
   Genes: WP_001289141.1 or SA39_RS22315 or WP_000799940.1

36. 2-Naphthaldehyde: NAD+ Oxidoreductase
   2-Naphthaldehyde + Water + Nicotinamide adenine dinucleotide ⇌ beta-Naphthoic acid + 2 proton + Nicotinamide adenine dinucleotide - reduced  (cytosol)
   Genes: SA39_RS22315 or WP_000799940.1 or WP_001289141.1

37. 6-Oxo-2-hydroxy-7-(4-chlorophenyl)-3,8,8-trichloroocta-2E,4E,7E-trienoate hydrolase
   6-Oxo-2-hydroxy-7-(4-chlorophenyl)-3,8,8-trichloroocta-2E,4E,7E- trienoate + Water ⇌ 2-(4-Chlorophenyl)-3,3-dichloropropenoate + proton + 2-Hydroxy-3-chloropenta-2,4-dienoate  (cytosol)
   Genes: SA39_RS10430 or WP_001098923.1

38. Penicillin hydrolase
   Water + Penicillin ⇌ proton + Penicilloic acid  (cytosol)
   Genes: SA39_RS18135

39. Penicillin G Hydrolase
   Water + Penicillin G → Benzylpenicilloic acid + proton  (cytosol)
   Genes: SA39_RS18135

40. Paraoxon Hydrolase
   Water + Paraoxon ⇌ 4-nitrophenolate + Diethylphosphoric acid + proton  (cytosol)
   Genes: WP_001079739.1 or SA39_RS00585

41. Parathion Hydrolase
   Water + Parathion ⇌ 4-nitrophenolate + Diethylthiophosphoric acid + proton  (cytosol)
   Genes: WP_001079739.1 or SA39_RS00585

42. 2-phenyl-1,3-propanediol monocarbamate:NAD+ oxidoreductase
   2-Phenyl-1,3-propanediol monocarbamate + Nicotinamide adenine dinucleotide ⇌ 3-Carbamoyl-2-phenylpropionaldehyde + proton + Nicotinamide adenine dinucleotide - reduced  (cytosol)
   Genes: SA39_RS19655 or WP_000864936.1 or SA39_RS11650 or WP_000152567.1 or SA39_RS02245

43. trans-3-Chloro-2-propene-1-ol:NAD+ oxidoreductase
   Nicotinamide adenine dinucleotide + trans-3-Chloro-2-propene-1-ol ⇌ proton + Nicotinamide adenine dinucleotide - reduced + trans-3-Chloroallyl aldehyde  (cytosol)
   Genes: WP_000864936.1 or WP_000152567.1 or SA39_RS02245 or SA39_RS11650 or SA39_RS19655

44. 6-thioinosine 5-monophosphate:NAD+ oxidoreductase
   6-Thioinosine 5-monophosphate + Water + Nicotinamide adenine dinucleotide ⇌ 6-Thioxanthine 5-monophosphate + proton + Nicotinamide adenine dinucleotide - reduced  (cytosol)
   Genes: WP_000944174.1

45. ATP:viomycin O-phosphotransferase
   ATP + Viomycin ⇌ ADP + proton + O-Phosphoviomycin  (cytosol)
   Genes: WP_000002900.1 or SA39_RS12085

Subsystem: Xenobiotics metabolism